One subsystem of RBC3P_PC_RBComics (akey7/RBC-GEM-akey7), a genome-scale metabolic model of an organism or community that the file does not name: 206 reactions and 103 genes.
The model file names no subsystems; reactions are grouped by the subsystem or pathway that their identifiers have in BiGG, VMH, KEGG or MetaCyc, so a group may be only a fragment of its pathway.

1. protein_ADA_pc concentration
   -> protein_ADA [protein compartment] + 0.040754 Proteome Budget Constraint (Low abundance) [cytosol]
   Genes: ADA

2. protein_ADK_pc concentration
   -> protein_ADK [protein compartment] + 0.040541 Proteome Budget Constraint (Low abundance) [cytosol]
   Genes: ADK

3. protein_AK1_pc concentration
   -> protein_AK1 [protein compartment] + 0.0216377 Proteome Budget Constraint (Low abundance) [cytosol]
   Genes: AK1

4. protein_ALDOA_pc concentration
   -> protein_ALDOA [protein compartment] + 0.0394227 Proteome Budget Constraint (Low abundance) [cytosol]
   Genes: ALDOA

5. protein_ALDOB_pc concentration
   -> protein_ALDOB [protein compartment] + 0.0394747 Proteome Budget Constraint (Low abundance) [cytosol]
   Genes: ALDOB

6. protein_ALDOC_pc concentration
   -> protein_ALDOC [protein compartment] + 0.0394535 Proteome Budget Constraint (Low abundance) [cytosol]
   Genes: ALDOC

7. protein_AMPD3_pc concentration
   -> protein_AMPD3 [protein compartment] + 0.0888044 Proteome Budget Constraint (Low abundance) [cytosol]
   Genes: AMPD3

8. protein_APRT_pc concentration
   -> protein_APRT [protein compartment] + 0.0196056 Proteome Budget Constraint (Low abundance) [cytosol]
   Genes: APRT

9. protein_AQP1_pc concentration
   -> protein_AQP1 [protein compartment] + 0.0285257 Proteome Budget Constraint (Low abundance) [cytosol]
   Genes: AQP1

10. protein_AQP3_pc concentration
   -> protein_AQP3 [protein compartment] + 0.0315425 Proteome Budget Constraint (Low abundance) [cytosol]
   Genes: AQP3

11. protein_ATP1A1_pc concentration
   -> protein_ATP1A1 [protein compartment] + 0.112872 Proteome Budget Constraint (Low abundance) [cytosol]
   Genes: ATP1A1

12. protein_ATP1A3_pc concentration
   -> protein_ATP1A3 [protein compartment] + 0.111721 Proteome Budget Constraint (Low abundance) [cytosol]
   Genes: ATP1A3

13. protein_ATP1A4_pc concentration
   -> protein_ATP1A4 [protein compartment] + 0.114158 Proteome Budget Constraint (Low abundance) [cytosol]
   Genes: ATP1A4

14. protein_ATP1B1_pc concentration
   -> protein_ATP1B1 [protein compartment] + 0.035067 Proteome Budget Constraint (Low abundance) [cytosol]
   Genes: ATP1B1

15. protein_ATP1B2_pc concentration
   -> protein_ATP1B2 [protein compartment] + 0.0333708 Proteome Budget Constraint (Low abundance) [cytosol]
   Genes: ATP1B2

16. protein_ATP1B3_pc concentration
   -> protein_ATP1B3 [protein compartment] + 0.0315163 Proteome Budget Constraint (Low abundance) [cytosol]
   Genes: ATP1B3

17. protein_ATP2B1_pc concentration
   -> protein_ATP2B1 [protein compartment] + 0.134663 Proteome Budget Constraint (Low abundance) [cytosol]
   Genes: ATP2B1

18. protein_ATP2B4_pc concentration
   -> protein_ATP2B4 [protein compartment] + 0.13791 Proteome Budget Constraint (Low abundance) [cytosol]
   Genes: ATP2B4

19. protein_BPGM_pc concentration
   -> protein_BPGM [protein compartment] + 0.0300009 Proteome Budget Constraint (Low abundance) [cytosol]
   Genes: BPGM

20. protein_BSG_pc concentration
   -> protein_BSG [protein compartment] + 0.0421859 Proteome Budget Constraint (Low abundance) [cytosol]
   Genes: BSG

21. protein_CACNA1A_pc concentration
   -> protein_CACNA1A [protein compartment] + 0.282594 Proteome Budget Constraint (Low abundance) [cytosol]
   Genes: CACNA1A

22. protein_CYB5A_pc concentration
   -> protein_CYB5A [protein compartment] + 0.0112582 Proteome Budget Constraint (Low abundance) [cytosol]
   Genes: CYB5A

23. protein_CYB5B_pc concentration
   -> protein_CYB5B [protein compartment] + 0.0166853 Proteome Budget Constraint (Low abundance) [cytosol]
   Genes: CYB5B

24. protein_CYB5R3_pc concentration
   -> protein_CYB5R3 [protein compartment] + 0.0316284 Proteome Budget Constraint (Low abundance) [cytosol]
   Genes: CYB5R3

25. protein_EMB_pc concentration
   -> protein_EMB [protein compartment] + 0.0368776 Proteome Budget Constraint (Low abundance) [cytosol]
   Genes: EMB

26. protein_ENO1_pc concentration
   -> protein_ENO1 [protein compartment] + 0.0471685 Proteome Budget Constraint (Low abundance) [cytosol]
   Genes: ENO1

27. protein_ENO2_pc concentration
   -> protein_ENO2 [protein compartment] + 0.04725 Proteome Budget Constraint (Low abundance) [cytosol]
   Genes: ENO2

28. protein_ENO3_pc concentration
   -> protein_ENO3 [protein compartment] + 0.0469875 Proteome Budget Constraint (Low abundance) [cytosol]
   Genes: ENO3

29. protein_G6PD_pc concentration
   -> protein_G6PD [protein compartment] + 0.0592522 Proteome Budget Constraint (Low abundance) [cytosol]
   Genes: G6PD

30. protein_GAPDH_pc concentration
   -> protein_GAPDH [protein compartment] + 0.0360559 Proteome Budget Constraint (Low abundance) [cytosol]
   Genes: GAPDH

31. protein_GAPDHS_pc concentration
   -> protein_GAPDHS [protein compartment] + 0.0445038 Proteome Budget Constraint (Low abundance) [cytosol]
   Genes: GAPDHS

32. protein_GPI_pc concentration
   -> protein_GPI [protein compartment] + 0.0631496 Proteome Budget Constraint (Low abundance) [cytosol]
   Genes: GPI

33. protein_GPX1_pc concentration
   -> protein_GPX1 [protein compartment] + 0.0220401 Proteome Budget Constraint (Low abundance) [cytosol]
   Genes: GPX1

34. protein_GPX4_pc concentration
   -> protein_GPX4 [protein compartment] + 0.0194804 Proteome Budget Constraint (Low abundance) [cytosol]
   Genes: GPX4

35. protein_GRIA1_pc concentration
   -> protein_GRIA1 [protein compartment] + 0.101507 Proteome Budget Constraint (Low abundance) [cytosol]
   Genes: GRIA1

36. protein_GSR_pc concentration
   -> protein_GSR [protein compartment] + 0.0517012 Proteome Budget Constraint (Low abundance) [cytosol]
   Genes: GSR

37. protein_HBA_pc concentration
   -> protein_HBA [protein compartment] + 0.0152594 Hemoglobin Budget Constraint [cytosol]
   Genes: HBA1;HBA2 [HBA]

38. protein_HBB_pc concentration
   -> protein_HBB [protein compartment] + 0.0159972 Hemoglobin Budget Constraint [cytosol]
   Genes: HBB

39. protein_HBD_pc concentration
   -> protein_HBD [protein compartment] + 0.0160563 Hemoglobin Budget Constraint [cytosol]
   Genes: HBD

40. protein_HBE1_pc concentration
   -> protein_HBE1 [protein compartment] + 0.0162047 Hemoglobin Budget Constraint [cytosol]
   Genes: HBE1

41. protein_HBG1_pc concentration
   -> protein_HBG1 [protein compartment] + 0.0161273 Hemoglobin Budget Constraint [cytosol]
   Genes: HBG1

42. protein_HBG2_pc concentration
   -> protein_HBG2 [protein compartment] + 0.0161253 Hemoglobin Budget Constraint [cytosol]
   Genes: HBG2

43. protein_HBM_pc concentration
   -> protein_HBM [protein compartment] + 0.0156149 Hemoglobin Budget Constraint [cytosol]
   Genes: HBM

44. protein_HBQ1_pc concentration
   -> protein_HBQ1 [protein compartment] + 0.0155076 Hemoglobin Budget Constraint [cytosol]
   Genes: HBQ1

45. protein_HBZ_pc concentration
   -> protein_HBZ [protein compartment] + 0.0156379 Hemoglobin Budget Constraint [cytosol]
   Genes: HBZ

46. protein_HK1_pc concentration
   -> protein_HK1 [protein compartment] + 0.102191 Proteome Budget Constraint (Low abundance) [cytosol]
   Genes: HK1

47. protein_HK3_pc concentration
   -> protein_HK3 [protein compartment] + 0.0989974 Proteome Budget Constraint (Low abundance) [cytosol]
   Genes: HK3

48. protein_HPRT1_pc concentration
   -> protein_HPRT1 [protein compartment] + 0.0245772 Proteome Budget Constraint (Low abundance) [cytosol]
   Genes: HPRT1

49. protein_KCNAB2_pc concentration
   -> protein_KCNAB2 [protein compartment] + 0.0410079 Proteome Budget Constraint (Low abundance) [cytosol]
   Genes: KCNAB2

50. protein_KCNK5_pc concentration
   -> protein_KCNK5 [protein compartment] + 0.0551264 Proteome Budget Constraint (Low abundance) [cytosol]
   Genes: KCNK5

51. protein_KCNN4_pc concentration
   -> protein_KCNN4 [protein compartment] + 0.0477163 Proteome Budget Constraint (Low abundance) [cytosol]
   Genes: KCNN4

52. protein_LDHA_pc concentration
   -> protein_LDHA [protein compartment] + 0.0366914 Proteome Budget Constraint (Low abundance) [cytosol]
   Genes: LDHA

53. protein_LDHB_pc concentration
   -> protein_LDHB [protein compartment] + 0.0366321 Proteome Budget Constraint (Low abundance) [cytosol]
   Genes: LDHB

54. protein_LHPP_pc concentration
   -> protein_LHPP [protein compartment] + 0.0291611 Proteome Budget Constraint (Low abundance) [cytosol]
   Genes: LHPP

55. protein_NT5C2_pc concentration
   -> protein_NT5C2 [protein compartment] + 0.0649551 Proteome Budget Constraint (Low abundance) [cytosol]
   Genes: NT5C2

56. protein_P2RX1_pc concentration
   -> protein_P2RX1 [protein compartment] + 0.0449867 Proteome Budget Constraint (Low abundance) [cytosol]
   Genes: P2RX1

57. protein_P2RX2_pc concentration
   -> protein_P2RX2 [protein compartment] + 0.0517588 Proteome Budget Constraint (Low abundance) [cytosol]
   Genes: P2RX2

58. protein_P2RX7_pc concentration
   -> protein_P2RX7 [protein compartment] + 0.0685965 Proteome Budget Constraint (Low abundance) [cytosol]
   Genes: P2RX7

59. protein_PANX1_pc concentration
   -> protein_PANX1 [protein compartment] + 0.0480457 Proteome Budget Constraint (Low abundance) [cytosol]
   Genes: PANX1

60. protein_PFKL_pc concentration
   -> protein_PFKL [protein compartment] + 0.0850177 Proteome Budget Constraint (Low abundance) [cytosol]
   Genes: PFKL

61. protein_PFKM_pc concentration
   -> protein_PFKM [protein compartment] + 0.0851859 Proteome Budget Constraint (Low abundance) [cytosol]
   Genes: PFKM

62. protein_PFKP_pc concentration
   -> protein_PFKP [protein compartment] + 0.0855964 Proteome Budget Constraint (Low abundance) [cytosol]
   Genes: PFKP

63. protein_PGAM1_pc concentration
   -> protein_PGAM1 [protein compartment] + 0.0288027 Proteome Budget Constraint (Low abundance) [cytosol]
   Genes: PGAM1

64. protein_PGD_pc concentration
   -> protein_PGD [protein compartment] + 0.0531385 Proteome Budget Constraint (Low abundance) [cytosol]
   Genes: PGD

65. protein_PGK1_pc concentration
   -> protein_PGK1 [protein compartment] + 0.0446173 Proteome Budget Constraint (Low abundance) [cytosol]
   Genes: PGK1

66. protein_PGK2_pc concentration
   -> protein_PGK2 [protein compartment] + 0.0448018 Proteome Budget Constraint (Low abundance) [cytosol]
   Genes: PGK2

67. protein_PGLS_pc concentration
   -> protein_PGLS [protein compartment] + 0.0275416 Proteome Budget Constraint (Low abundance) [cytosol]
   Genes: PGLS

68. protein_PGM2_pc concentration
   -> protein_PGM2 [protein compartment] + 0.0682777 Proteome Budget Constraint (Low abundance) [cytosol]
   Genes: PGM2

69. protein_PIEZO1_pc concentration
   -> protein_PIEZO1 [protein compartment] + 0.286787 Proteome Budget Constraint (Low abundance) [cytosol]
   Genes: PIEZO1

70. protein_PKLR_pc concentration
   -> protein_PKLR [protein compartment] + 0.0618306 Proteome Budget Constraint (Low abundance) [cytosol]
   Genes: PKLR

71. protein_PKM_pc concentration
   -> protein_PKM [protein compartment] + 0.0579384 Proteome Budget Constraint (Low abundance) [cytosol]
   Genes: PKM

72. protein_PNP_pc concentration
   -> protein_PNP [protein compartment] + 0.0321156 Proteome Budget Constraint (Low abundance) [cytosol]
   Genes: PNP

73. protein_PPA1_pc concentration
   -> protein_PPA1 [protein compartment] + 0.0326517 Proteome Budget Constraint (Low abundance) [cytosol]
   Genes: PPA1

74. protein_PPA2_pc concentration
   -> protein_PPA2 [protein compartment] + 0.0379199 Proteome Budget Constraint (Low abundance) [cytosol]
   Genes: PPA2

75. protein_PRPS1_pc concentration
   -> protein_PRPS1 [protein compartment] + 0.0348319 Proteome Budget Constraint (Low abundance) [cytosol]
   Genes: PRPS1

76. protein_PRPS1L1_pc concentration
   -> protein_PRPS1L1 [protein compartment] + 0.034834 Proteome Budget Constraint (Low abundance) [cytosol]
   Genes: PRPS1L1

77. protein_PRPS2_pc concentration
   -> protein_PRPS2 [protein compartment] + 0.0347648 Proteome Budget Constraint (Low abundance) [cytosol]
   Genes: PRPS2

78. protein_PRUNE1_pc concentration
   -> protein_PRUNE1 [protein compartment] + 0.05018 Proteome Budget Constraint (Low abundance) [cytosol]
   Genes: PRUNE1

79. protein_RHAG_pc concentration
   -> protein_RHAG [protein compartment] + 0.0441945 Proteome Budget Constraint (Low abundance) [cytosol]
   Genes: RHAG

80. protein_RHCE_pc concentration
   -> protein_RHCE [protein compartment] + 0.0454618 Proteome Budget Constraint (Low abundance) [cytosol]
   Genes: RHCE

81. protein_RHD_pc concentration
   -> protein_RHD [protein compartment] + 0.0452142 Proteome Budget Constraint (Low abundance) [cytosol]
   Genes: RHD

82. protein_RPE_pc concentration
   -> protein_RPE [protein compartment] + 0.0249195 Proteome Budget Constraint (Low abundance) [cytosol]
   Genes: RPE

83. protein_RPIA_pc concentration
   -> protein_RPIA [protein compartment] + 0.0332727 Proteome Budget Constraint (Low abundance) [cytosol]
   Genes: RPIA

84. protein_SCN4A_pc concentration
   -> protein_SCN4A [protein compartment] + 0.207998 Proteome Budget Constraint (Low abundance) [cytosol]
   Genes: SCN4A

85. protein_SCN9A_pc concentration
   -> protein_SCN9A [protein compartment] + 0.226364 Proteome Budget Constraint (Low abundance) [cytosol]
   Genes: SCN9A

86. protein_SLC16A1_pc concentration
   -> protein_SLC16A1 [protein compartment] + 0.0539538 Proteome Budget Constraint (Low abundance) [cytosol]
   Genes: SLC16A1

87. protein_SLC16A7_pc concentration
   -> protein_SLC16A7 [protein compartment] + 0.0522149 Proteome Budget Constraint (Low abundance) [cytosol]
   Genes: SLC16A7

88. protein_SLC22A4_pc concentration
   -> protein_SLC22A4 [protein compartment] + 0.0621546 Proteome Budget Constraint (Low abundance) [cytosol]
   Genes: SLC22A4

89. protein_SLC29A1_pc concentration
   -> protein_SLC29A1 [protein compartment] + 0.050224 Proteome Budget Constraint (Low abundance) [cytosol]
   Genes: SLC29A1

90. protein_SLC2A1_pc concentration
   -> protein_SLC2A1 [protein compartment] + 0.0540893 Proteome Budget Constraint (Low abundance) [cytosol]
   Genes: SLC2A1

91. protein_SLC2A14_pc concentration
   -> protein_SLC2A14 [protein compartment] + 0.0563216 Proteome Budget Constraint (Low abundance) [cytosol]
   Genes: SLC2A14

92. protein_SLC2A2_pc concentration
   -> protein_SLC2A2 [protein compartment] + 0.057491 Proteome Budget Constraint (Low abundance) [cytosol]
   Genes: SLC2A2

93. protein_SLC2A3_pc concentration
   -> protein_SLC2A3 [protein compartment] + 0.0539238 Proteome Budget Constraint (Low abundance) [cytosol]
   Genes: SLC2A3

94. protein_SLC2A4_pc concentration
   -> protein_SLC2A4 [protein compartment] + 0.0547858 Proteome Budget Constraint (Low abundance) [cytosol]
   Genes: SLC2A4

95. protein_SLC43A3_pc concentration
   -> protein_SLC43A3 [protein compartment] + 0.0545354 Proteome Budget Constraint (Low abundance) [cytosol]
   Genes: SLC43A3

96. protein_SOD1_pc concentration
   -> protein_SOD1 [protein compartment] + 0.0159296 Proteome Budget Constraint (Low abundance) [cytosol]
   Genes: SOD1

97. protein_TALDO1_pc concentration
   -> protein_TALDO1 [protein compartment] + 0.0375378 Proteome Budget Constraint (Low abundance) [cytosol]
   Genes: TALDO1

98. protein_TKT_pc concentration
   -> protein_TKT [protein compartment] + 0.0678781 Proteome Budget Constraint (Low abundance) [cytosol]
   Genes: TKT

99. protein_TMEM109_pc concentration
   -> protein_TMEM109 [protein compartment] + 0.0262188 Proteome Budget Constraint (Low abundance) [cytosol]
   Genes: TMEM109

100. protein_TPI1_pc concentration
   -> protein_TPI1 [protein compartment] + 0.0266682 Proteome Budget Constraint (Low abundance) [cytosol]
   Genes: TPI1

101. protein_TRPC6_pc concentration
   -> protein_TRPC6 [protein compartment] + 0.106317 Proteome Budget Constraint (Low abundance) [cytosol]
   Genes: TRPC6

102. protein_TRPV2_pc concentration
   -> protein_TRPV2 [protein compartment] + 0.0859642 Proteome Budget Constraint (Low abundance) [cytosol]
   Genes: TRPV2

103. protein_VDAC1_pc concentration
   -> protein_VDAC1 [protein compartment] + 0.0307753 Proteome Budget Constraint (Low abundance) [cytosol]
   Genes: VDAC1

104. protein_ADA_pc concentration
   -> 0.040754 Relaxation Budget Constraint [cytosol] + protein_ADA [protein compartment] Closed in the default model.

105. protein_ADK_pc concentration
   -> 0.040541 Relaxation Budget Constraint [cytosol] + protein_ADK [protein compartment] Closed in the default model.

106. protein_AK1_pc concentration
   -> 0.0216377 Relaxation Budget Constraint [cytosol] + protein_AK1 [protein compartment] Closed in the default model.

107. protein_ALDOA_pc concentration
   -> 0.0394227 Relaxation Budget Constraint [cytosol] + protein_ALDOA [protein compartment] Closed in the default model.

108. protein_ALDOB_pc concentration
   -> 0.0394747 Relaxation Budget Constraint [cytosol] + protein_ALDOB [protein compartment] Closed in the default model.

109. protein_ALDOC_pc concentration
   -> 0.0394535 Relaxation Budget Constraint [cytosol] + protein_ALDOC [protein compartment] Closed in the default model.

110. protein_AMPD3_pc concentration
   -> 0.0888044 Relaxation Budget Constraint [cytosol] + protein_AMPD3 [protein compartment] Closed in the default model.

111. protein_APRT_pc concentration
   -> 0.0196056 Relaxation Budget Constraint [cytosol] + protein_APRT [protein compartment] Closed in the default model.

112. protein_AQP1_pc concentration
   -> 0.0285257 Relaxation Budget Constraint [cytosol] + protein_AQP1 [protein compartment] Closed in the default model.

113. protein_AQP3_pc concentration
   -> 0.0315425 Relaxation Budget Constraint [cytosol] + protein_AQP3 [protein compartment] Closed in the default model.

114. protein_ATP1A1_pc concentration
   -> 0.112872 Relaxation Budget Constraint [cytosol] + protein_ATP1A1 [protein compartment] Closed in the default model.

115. protein_ATP1A3_pc concentration
   -> 0.111721 Relaxation Budget Constraint [cytosol] + protein_ATP1A3 [protein compartment] Closed in the default model.

116. protein_ATP1A4_pc concentration
   -> 0.114158 Relaxation Budget Constraint [cytosol] + protein_ATP1A4 [protein compartment] Closed in the default model.

117. protein_ATP1B1_pc concentration
   -> 0.035067 Relaxation Budget Constraint [cytosol] + protein_ATP1B1 [protein compartment] Closed in the default model.

118. protein_ATP1B2_pc concentration
   -> 0.0333708 Relaxation Budget Constraint [cytosol] + protein_ATP1B2 [protein compartment] Closed in the default model.

119. protein_ATP1B3_pc concentration
   -> 0.0315163 Relaxation Budget Constraint [cytosol] + protein_ATP1B3 [protein compartment] Closed in the default model.

120. protein_ATP2B1_pc concentration
   -> 0.134663 Relaxation Budget Constraint [cytosol] + protein_ATP2B1 [protein compartment] Closed in the default model.

121. protein_ATP2B4_pc concentration
   -> 0.13791 Relaxation Budget Constraint [cytosol] + protein_ATP2B4 [protein compartment] Closed in the default model.

122. protein_BPGM_pc concentration
   -> 0.0300009 Relaxation Budget Constraint [cytosol] + protein_BPGM [protein compartment] Closed in the default model.

123. protein_BSG_pc concentration
   -> 0.0421859 Relaxation Budget Constraint [cytosol] + protein_BSG [protein compartment] Closed in the default model.

124. protein_CACNA1A_pc concentration
   -> 0.282594 Relaxation Budget Constraint [cytosol] + protein_CACNA1A [protein compartment] Closed in the default model.

125. protein_CYB5A_pc concentration
   -> 0.0112582 Relaxation Budget Constraint [cytosol] + protein_CYB5A [protein compartment] Closed in the default model.

126. protein_CYB5B_pc concentration
   -> 0.0166853 Relaxation Budget Constraint [cytosol] + protein_CYB5B [protein compartment] Closed in the default model.

127. protein_CYB5R3_pc concentration
   -> 0.0316284 Relaxation Budget Constraint [cytosol] + protein_CYB5R3 [protein compartment] Closed in the default model.

128. protein_EMB_pc concentration
   -> 0.0368776 Relaxation Budget Constraint [cytosol] + protein_EMB [protein compartment] Closed in the default model.

129. protein_ENO1_pc concentration
   -> 0.0471685 Relaxation Budget Constraint [cytosol] + protein_ENO1 [protein compartment] Closed in the default model.

130. protein_ENO2_pc concentration
   -> 0.04725 Relaxation Budget Constraint [cytosol] + protein_ENO2 [protein compartment] Closed in the default model.

131. protein_ENO3_pc concentration
   -> 0.0469875 Relaxation Budget Constraint [cytosol] + protein_ENO3 [protein compartment] Closed in the default model.

132. protein_G6PD_pc concentration
   -> 0.0592522 Relaxation Budget Constraint [cytosol] + protein_G6PD [protein compartment] Closed in the default model.

133. protein_GAPDH_pc concentration
   -> 0.0360559 Relaxation Budget Constraint [cytosol] + protein_GAPDH [protein compartment] Closed in the default model.

134. protein_GAPDHS_pc concentration
   -> 0.0445038 Relaxation Budget Constraint [cytosol] + protein_GAPDHS [protein compartment] Closed in the default model.

135. protein_GPI_pc concentration
   -> 0.0631496 Relaxation Budget Constraint [cytosol] + protein_GPI [protein compartment] Closed in the default model.

136. protein_GPX1_pc concentration
   -> 0.0220401 Relaxation Budget Constraint [cytosol] + protein_GPX1 [protein compartment] Closed in the default model.

137. protein_GPX4_pc concentration
   -> 0.0194804 Relaxation Budget Constraint [cytosol] + protein_GPX4 [protein compartment] Closed in the default model.

138. protein_GRIA1_pc concentration
   -> 0.101507 Relaxation Budget Constraint [cytosol] + protein_GRIA1 [protein compartment] Closed in the default model.

139. protein_GSR_pc concentration
   -> 0.0517012 Relaxation Budget Constraint [cytosol] + protein_GSR [protein compartment] Closed in the default model.

140. protein_HBA_pc concentration
   -> 0.0152594 Relaxation Budget Constraint [cytosol] + protein_HBA [protein compartment] Closed in the default model.

141. protein_HBB_pc concentration
   -> 0.0159972 Relaxation Budget Constraint [cytosol] + protein_HBB [protein compartment] Closed in the default model.

142. protein_HBD_pc concentration
   -> 0.0160563 Relaxation Budget Constraint [cytosol] + protein_HBD [protein compartment] Closed in the default model.

143. protein_HBE1_pc concentration
   -> 0.0162047 Relaxation Budget Constraint [cytosol] + protein_HBE1 [protein compartment] Closed in the default model.

144. protein_HBG1_pc concentration
   -> 0.0161273 Relaxation Budget Constraint [cytosol] + protein_HBG1 [protein compartment] Closed in the default model.

145. protein_HBG2_pc concentration
   -> 0.0161253 Relaxation Budget Constraint [cytosol] + protein_HBG2 [protein compartment] Closed in the default model.

146. protein_HBM_pc concentration
   -> 0.0156149 Relaxation Budget Constraint [cytosol] + protein_HBM [protein compartment] Closed in the default model.

147. protein_HBQ1_pc concentration
   -> 0.0155076 Relaxation Budget Constraint [cytosol] + protein_HBQ1 [protein compartment] Closed in the default model.

148. protein_HBZ_pc concentration
   -> 0.0156379 Relaxation Budget Constraint [cytosol] + protein_HBZ [protein compartment] Closed in the default model.

149. protein_HK1_pc concentration
   -> 0.102191 Relaxation Budget Constraint [cytosol] + protein_HK1 [protein compartment] Closed in the default model.

150. protein_HK3_pc concentration
   -> 0.0989974 Relaxation Budget Constraint [cytosol] + protein_HK3 [protein compartment] Closed in the default model.

151. protein_HPRT1_pc concentration
   -> 0.0245772 Relaxation Budget Constraint [cytosol] + protein_HPRT1 [protein compartment] Closed in the default model.

152. protein_KCNAB2_pc concentration
   -> 0.0410079 Relaxation Budget Constraint [cytosol] + protein_KCNAB2 [protein compartment] Closed in the default model.

153. protein_KCNK5_pc concentration
   -> 0.0551264 Relaxation Budget Constraint [cytosol] + protein_KCNK5 [protein compartment] Closed in the default model.

154. protein_KCNN4_pc concentration
   -> 0.0477163 Relaxation Budget Constraint [cytosol] + protein_KCNN4 [protein compartment] Closed in the default model.

155. protein_LDHA_pc concentration
   -> 0.0366914 Relaxation Budget Constraint [cytosol] + protein_LDHA [protein compartment] Closed in the default model.

156. protein_LDHB_pc concentration
   -> 0.0366321 Relaxation Budget Constraint [cytosol] + protein_LDHB [protein compartment] Closed in the default model.

157. protein_LHPP_pc concentration
   -> 0.0291611 Relaxation Budget Constraint [cytosol] + protein_LHPP [protein compartment] Closed in the default model.

158. protein_NT5C2_pc concentration
   -> 0.0649551 Relaxation Budget Constraint [cytosol] + protein_NT5C2 [protein compartment] Closed in the default model.

159. protein_P2RX1_pc concentration
   -> 0.0449867 Relaxation Budget Constraint [cytosol] + protein_P2RX1 [protein compartment] Closed in the default model.

160. protein_P2RX2_pc concentration
   -> 0.0517588 Relaxation Budget Constraint [cytosol] + protein_P2RX2 [protein compartment] Closed in the default model.

161. protein_P2RX7_pc concentration
   -> 0.0685965 Relaxation Budget Constraint [cytosol] + protein_P2RX7 [protein compartment] Closed in the default model.

162. protein_PANX1_pc concentration
   -> 0.0480457 Relaxation Budget Constraint [cytosol] + protein_PANX1 [protein compartment] Closed in the default model.

163. protein_PFKL_pc concentration
   -> 0.0850177 Relaxation Budget Constraint [cytosol] + protein_PFKL [protein compartment] Closed in the default model.

164. protein_PFKM_pc concentration
   -> 0.0851859 Relaxation Budget Constraint [cytosol] + protein_PFKM [protein compartment] Closed in the default model.

165. protein_PFKP_pc concentration
   -> 0.0855964 Relaxation Budget Constraint [cytosol] + protein_PFKP [protein compartment] Closed in the default model.

166. protein_PGAM1_pc concentration
   -> 0.0288027 Relaxation Budget Constraint [cytosol] + protein_PGAM1 [protein compartment] Closed in the default model.

167. protein_PGD_pc concentration
   -> 0.0531385 Relaxation Budget Constraint [cytosol] + protein_PGD [protein compartment] Closed in the default model.

168. protein_PGK1_pc concentration
   -> 0.0446173 Relaxation Budget Constraint [cytosol] + protein_PGK1 [protein compartment] Closed in the default model.

169. protein_PGK2_pc concentration
   -> 0.0448018 Relaxation Budget Constraint [cytosol] + protein_PGK2 [protein compartment] Closed in the default model.

170. protein_PGLS_pc concentration
   -> 0.0275416 Relaxation Budget Constraint [cytosol] + protein_PGLS [protein compartment] Closed in the default model.

171. protein_PGM2_pc concentration
   -> 0.0682777 Relaxation Budget Constraint [cytosol] + protein_PGM2 [protein compartment] Closed in the default model.

172. protein_PIEZO1_pc concentration
   -> 0.286787 Relaxation Budget Constraint [cytosol] + protein_PIEZO1 [protein compartment] Closed in the default model.

173. protein_PKLR_pc concentration
   -> 0.0618306 Relaxation Budget Constraint [cytosol] + protein_PKLR [protein compartment] Closed in the default model.

174. protein_PKM_pc concentration
   -> 0.0579384 Relaxation Budget Constraint [cytosol] + protein_PKM [protein compartment] Closed in the default model.

175. protein_PNP_pc concentration
   -> 0.0321156 Relaxation Budget Constraint [cytosol] + protein_PNP [protein compartment] Closed in the default model.

176. protein_PPA1_pc concentration
   -> 0.0326517 Relaxation Budget Constraint [cytosol] + protein_PPA1 [protein compartment] Closed in the default model.

177. protein_PPA2_pc concentration
   -> 0.0379199 Relaxation Budget Constraint [cytosol] + protein_PPA2 [protein compartment] Closed in the default model.

178. protein_PRPS1_pc concentration
   -> 0.0348319 Relaxation Budget Constraint [cytosol] + protein_PRPS1 [protein compartment] Closed in the default model.

179. protein_PRPS1L1_pc concentration
   -> 0.034834 Relaxation Budget Constraint [cytosol] + protein_PRPS1L1 [protein compartment] Closed in the default model.

180. protein_PRPS2_pc concentration
   -> 0.0347648 Relaxation Budget Constraint [cytosol] + protein_PRPS2 [protein compartment] Closed in the default model.

181. protein_PRUNE1_pc concentration
   -> 0.05018 Relaxation Budget Constraint [cytosol] + protein_PRUNE1 [protein compartment] Closed in the default model.

182. protein_RHAG_pc concentration
   -> 0.0441945 Relaxation Budget Constraint [cytosol] + protein_RHAG [protein compartment] Closed in the default model.

183. protein_RHCE_pc concentration
   -> 0.0454618 Relaxation Budget Constraint [cytosol] + protein_RHCE [protein compartment] Closed in the default model.

184. protein_RHD_pc concentration
   -> 0.0452142 Relaxation Budget Constraint [cytosol] + protein_RHD [protein compartment] Closed in the default model.

185. protein_RPE_pc concentration
   -> 0.0249195 Relaxation Budget Constraint [cytosol] + protein_RPE [protein compartment] Closed in the default model.

186. protein_RPIA_pc concentration
   -> 0.0332727 Relaxation Budget Constraint [cytosol] + protein_RPIA [protein compartment] Closed in the default model.

187. protein_SCN4A_pc concentration
   -> 0.207998 Relaxation Budget Constraint [cytosol] + protein_SCN4A [protein compartment] Closed in the default model.

188. protein_SCN9A_pc concentration
   -> 0.226364 Relaxation Budget Constraint [cytosol] + protein_SCN9A [protein compartment] Closed in the default model.

189. protein_SLC16A1_pc concentration
   -> 0.0539538 Relaxation Budget Constraint [cytosol] + protein_SLC16A1 [protein compartment] Closed in the default model.

190. protein_SLC16A7_pc concentration
   -> 0.0522149 Relaxation Budget Constraint [cytosol] + protein_SLC16A7 [protein compartment] Closed in the default model.

191. protein_SLC22A4_pc concentration
   -> 0.0621546 Relaxation Budget Constraint [cytosol] + protein_SLC22A4 [protein compartment] Closed in the default model.

192. protein_SLC29A1_pc concentration
   -> 0.050224 Relaxation Budget Constraint [cytosol] + protein_SLC29A1 [protein compartment] Closed in the default model.

193. protein_SLC2A1_pc concentration
   -> 0.0540893 Relaxation Budget Constraint [cytosol] + protein_SLC2A1 [protein compartment] Closed in the default model.

194. protein_SLC2A14_pc concentration
   -> 0.0563216 Relaxation Budget Constraint [cytosol] + protein_SLC2A14 [protein compartment] Closed in the default model.

195. protein_SLC2A2_pc concentration
   -> 0.057491 Relaxation Budget Constraint [cytosol] + protein_SLC2A2 [protein compartment] Closed in the default model.

196. protein_SLC2A3_pc concentration
   -> 0.0539238 Relaxation Budget Constraint [cytosol] + protein_SLC2A3 [protein compartment] Closed in the default model.

197. protein_SLC2A4_pc concentration
   -> 0.0547858 Relaxation Budget Constraint [cytosol] + protein_SLC2A4 [protein compartment] Closed in the default model.

198. protein_SLC43A3_pc concentration
   -> 0.0545354 Relaxation Budget Constraint [cytosol] + protein_SLC43A3 [protein compartment] Closed in the default model.

199. protein_SOD1_pc concentration
   -> 0.0159296 Relaxation Budget Constraint [cytosol] + protein_SOD1 [protein compartment] Closed in the default model.

200. protein_TALDO1_pc concentration
   -> 0.0375378 Relaxation Budget Constraint [cytosol] + protein_TALDO1 [protein compartment] Closed in the default model.

201. protein_TKT_pc concentration
   -> 0.0678781 Relaxation Budget Constraint [cytosol] + protein_TKT [protein compartment] Closed in the default model.

202. protein_TMEM109_pc concentration
   -> 0.0262188 Relaxation Budget Constraint [cytosol] + protein_TMEM109 [protein compartment] Closed in the default model.

203. protein_TPI1_pc concentration
   -> 0.0266682 Relaxation Budget Constraint [cytosol] + protein_TPI1 [protein compartment] Closed in the default model.

204. protein_TRPC6_pc concentration
   -> 0.106317 Relaxation Budget Constraint [cytosol] + protein_TRPC6 [protein compartment] Closed in the default model.

205. protein_TRPV2_pc concentration
   -> 0.0859642 Relaxation Budget Constraint [cytosol] + protein_TRPV2 [protein compartment] Closed in the default model.

206. protein_VDAC1_pc concentration
   -> 0.0307753 Relaxation Budget Constraint [cytosol] + protein_VDAC1 [protein compartment] Closed in the default model.

Genes: ADA, ADK, AK1, ALDOA, ALDOB, ALDOC, AMPD3, APRT, AQP1, AQP3, ATP1A1, ATP1A3, ATP1A4, ATP1B1, ATP1B2, ATP1B3, ATP2B1, ATP2B4, BPGM, BSG, CACNA1A, CYB5A, CYB5B, CYB5R3, EMB, ENO1, ENO2, ENO3, G6PD, GAPDH, GAPDHS, GPI, GPX1, GPX4, GRIA1, GSR, HBA1;HBA2, HBB, HBD, HBE1, HBG1, HBG2, HBM, HBQ1, HBZ, HK1, HK3, HPRT1, KCNAB2, KCNK5, KCNN4, LDHA, LDHB, LHPP, NT5C2, P2RX1, P2RX2, P2RX7, PANX1, PFKL, PFKM, PFKP, PGAM1, PGD, PGK1, PGK2, PGLS, PGM2, PIEZO1, PKLR, PKM, PNP, PPA1, PPA2, PRPS1, PRPS1L1, PRPS2, PRUNE1, RHAG, RHCE, RHD, RPE, RPIA, SCN4A, SCN9A, SLC16A1, SLC16A7, SLC22A4, SLC29A1, SLC2A1, SLC2A14, SLC2A2, SLC2A3, SLC2A4, SLC43A3, SOD1, TALDO1, TKT, TMEM109, TPI1, TRPC6, TRPV2, VDAC1

Subsystem: Transport